One subsystem of model_modified (SysBioChalmers/EnzymeConstrained_humanModels), a genome-scale metabolic model of Homo sapiens: 14 reactions and 18 genes.

- ATP + H+ + selenate -> adenylylselenate + PPi in the cytosol. HMR_7128 (EC 2.7.7.4), encoded by PAPSS1 or PAPSS2.
- adenylylselenate + ATP -> 3-phosphoadenylylselenate + ADP + H+ in the cytosol. HMR_7129 (EC 2.7.1.25), encoded by PAPSS1 or PAPSS2.
- 3-phosphoadenylylselenate + NADPH -> H+ + NADP+ + PAP + selenite in the cytosol. HMR_7130, no gene assigned.
- 4 H+ + 3 NADPH + selenite <-> 3 H2O + 3 NADP+ + selenide in the cytosol. HMR_7131 (EC 1.8.1.9), encoded by TXNRD2 or TXNRD3 or TXNRD1.
- alanine + H+ + pyridoxal-phosphate + selenide <-> pyridoxine-phosphate + selenocysteine in the cytosol. HMR_7133 (EC 4.4.1.16), encoded by SCLY.
- H2O + selenocystathionine <-> 2-oxobutyrate + H+ + NH3 + selenocysteine in the cytosol. HMR_7134 (EC 4.4.1.1), encoded by CTH.
- H2O + selenomethionine <-> 2-oxobutyrate + H+ + methaneselenol + NH3 in the cytosol. HMR_7137 (EC 4.4.1.1), encoded by CTH.
- H+ + SAH + se-methyl-L-selenocysteine <-> SAM + selenocysteine in the cytosol. HMR_7140 (EC 2.1.1.9), no gene assigned.
- H2O + selenocystathionine -> selenohomocysteine + serine in the cytosol. HMR_7135 (EC 4.2.1.22), encoded by CBS.
- H2O + se-adenosyl-L-selenohomocysteine <-> adenosine + selenohomocysteine in the cytosol. HMR_7136 (EC 3.3.1.1), encoded by AHCY or AHCYL2 or AHCYL1.
- H+ + NADPH + O2 + selenomethionine -> H2O + NADP+ + selenomethionine-se-oxide in the cytosol. HMR_7138 (EC 1.14.13.8), encoded by FMO4. PMID 17173378, 15037206.
- ATP + H2O + selenomethionine <-> Pi + PPi + se-adenosylselenomethionine in the cytosol. HMR_7139 (EC 2.5.1.6), encoded by MAT2B or MAT2A.
- H2O + se-methyl-L-selenocysteine -> H+ + methaneselenol + NH3 + pyruvate in the cytosol. HMR_7141 (EC 4.4.1.16), encoded by SCLY.
- DNA + se-adenosylselenomethionine -> DNA-5-methylcytosine + H+ + se-adenosyl-L-selenohomocysteine in the nucleus. HMR_8640 (EC 2.1.1.37), encoded by (DNMT3B and DNMT1) or TRDMT1 or DNMT3A.

Subsystem: Metabolism of other amino acids